Generic genome-scale metabolic model of Homo sapiens (QuantitativeBiology/ai-hackathon-humangem): Inositol phosphate metabolism
Organism: Homo sapiens
93 reactions and 99 genes.

reaction | equation | compartment | EC | gene rule | PMID
MAR01618: Phosphatidylinositol 4-Phosphate 3-Kinase, Endoplasmic Reticulum | 1-phosphatidyl-1D-myo-inositol-4-phosphate + ATP -> 1-phosphatidyl-1D-myo-inositol-3,4-bisphosphate + ADP + H+ | endoplasmic reticulum | 2.7.1.68 | PIK3C2B | 9830063
MAR07654: 5-Diphosphoinositol pentakisphosphate diphosphohydrolase | 5-pp-inspP5 + H2O -> H+ + myo-inositol-hexakisphosphate + Pi | nucleus | 2.7.4.21 | IP6K2 or PPIP5K2 or IP6K3 or PPIP5K1 or IP6K1 | -
MAR08800: ATP:1D-myo-inositol-1,3,4,6-tetrakisphosphate 5-phosphotransferase | 1D-myo-inositol-1,3,4,6-tetrakisphosphate + ATP -> 1D-myo-inositol-1,3,4,5,6-pentakisphosphate + ADP + H+ | nucleus | 2.7.1.151 | IPMK | -
MAR08836: inositol-hexakisphosphate 5-kinase | 1D-myo-inositol-bisdiphosphate-tetrakisphosphate + 2 H2O -> 1D-myo-inositol-1,3,4,5,6-pentakisphosphate + H+ + Pi + PPi | nucleus | 2.7.4.21 | IP6K2 or PPIP5K2 or IP6K3 or PPIP5K1 or IP6K1 | -
MAR00663: phosphoinositide phospholipase C (PI pool) | H2O + PI pool -> 1,2-diacylglycerol-LD-PI pool + H+ + inositol-1-phosphate | cytosol | 3.1.4.11 | PLCB4 or PLCH1 or PLCD4 or PLCG1 or PLCB2 or PLCE1 or PLCZ1 or PLCH2 or PLCB3 or PLCD3 or PLCB1 or PLCD1 or PLCG2 or PLCXD2 | 11509606, 7356635
MAR04308: inositol-3-phosphate synthase (inositol-1-phosphate) | inositol-1-phosphate -> glucose-6-phosphate | cytosol | 5.5.1.4 | ISYNA1 | 12941308
MAR06572: 1D-myo-inositol-3-phosphate lyase (isomerizing) | glucose-6-phosphate -> 1D-myo-inositol-3-phosphate | cytosol | 5.5.1.4 | ISYNA1 | -
MAR06571: 1D-myo-inositol 3-phosphate phosphohydrolase | 1D-myo-inositol-3-phosphate + H2O -> inositol + Pi | cytosol | 3.1.3.25 | IMPA1 or IMPA2 | -
MAR06539: myo-Inositol:oxygen oxidoreductase | inositol + O2 -> glucuronate + H+ + H2O | cytosol | 1.13.99.1 | MIOX | 15504367, 2226462, 6822903
MAR06540: 1D-myo-inositol 1-phosphate phosphohydrolase | H2O + inositol-1-phosphate -> inositol + Pi | cytosol | 3.1.3.25 | IMPA1 or IMPA2 | 1319157, 2829849, 2906139, 2999094
MAR06542: ATP:1-phosphatidyl-1D-myo-inositol 3-phosphotransferase | ATP + PI pool -> 1-phosphatidyl-1D-myo-inositol-3-phosphate + ADP + H+ | cytosol | 2.7.1.137 | PIK3C3 | -
MAR06543: 1-Phosphatidyl-1D-myo-inositol 3-phosphate 3-phosphohydrolase | 1-phosphatidyl-1D-myo-inositol-3-phosphate + H2O -> PI pool + Pi | cytosol | 3.1.3.64 | MTMR12 or MTM1 | 7556092
MAR06546: ATP:1-Phosphatidyl-1D-myo-inositol 4-phosphotransferase | ATP + PI pool -> 1-phosphatidyl-1D-myo-inositol-4-phosphate + ADP + H+ | cytosol | 2.7.1.67 | PI4K2B or PI4KB or PI4K2A or PI4KA | 7556092
MAR06547: ATP:1-Phosphatidyl-1D-myo-inositol 4-phosphotransferase | 1-phosphatidyl-1D-myo-inositol-4-phosphate + H2O -> PI pool + Pi | cytosol | 3.1.3.- | MTMR1 or MTMR2 or MTMR8 or TNS2 or NT5DC3 or FIG4 or CTDSPL2 or PTPRQ or MTMR6 or INPPL1 or PMPCA or INPP5F or SACM1L | 7556092
MAR06579: 1-phosphatidylinositol-4-phosphate 5-kinase (PI pool) | ATP + PI pool -> 1-phosphatidyl-1D-myo-inositol-5-phosphate + ADP + H+ | cytosol | 2.7.1.68 | PIP5K1B or PIP5K1A or PIP5KL1 or PIP5K1C | 9211928, 10231032, 11493657, 10358929
MAR06554: ATP:1-phosphatidyl-1D-myo-inositol-5-phosphate 4-phosphotransferase | 1-phosphatidyl-1D-myo-inositol-5-phosphate + ATP -> ADP + H+ + phosphatidylinositol-4,5-bisphosphate | cytosol | 2.7.1.149 | PIP4K2A or PIP4K2C or PIP4K2B | 9356448, 7567999, 11756679, 9295334, 7567999, 11756679, 9356448, 7556092
MAR06552: Phosphatidyl-myo-inositol-4,5-bisphosphate 4-phosphohydrolase | H2O + phosphatidylinositol-4,5-bisphosphate -> 1-phosphatidyl-1D-myo-inositol-4-phosphate + Pi | cytosol | 3.1.3.36 | SYNJ2 or OCRL or INPP5E or SYNJ1 or INPP5B | -
MAR06548: ATP:1-phosphatidyl-1D-myo-inositol-4-phosphate 3-phosphotransferase | 1-phosphatidyl-1D-myo-inositol-4-phosphate + ATP -> 1-phosphatidyl-1D-myo-inositol-3,4-bisphosphate + ADP + H+ | cytosol | 2.7.1.154 | (PIK3C2A and PIK3C2B) or PIK3C2G or PIK3R5 | -
MAR06549: 1-phosphatidyl-1D-myo-inositol-3,4-bisphosphate 4-phosphohydrolase | 1-phosphatidyl-1D-myo-inositol-3,4-bisphosphate + H2O -> 1-phosphatidyl-1D-myo-inositol-3-phosphate + Pi | cytosol | 3.1.3.66 | INPP4A or INPP4B | -
MAR06544: ATP:1-phosphatidyl-1D-myo-inositol-3-phosphate 5-phosphotransferase | 1-phosphatidyl-1D-myo-inositol-3-phosphate + ATP -> 1-phosphatidyl-myo-inositol-3,5-bisphosphate + ADP + H+ | cytosol | 2.7.1.150 | PIKFYVE | 9211928, 10231032, 11493657, 10358929
MAR06545: 1-phosphatidyl-myo-inositol-3,5-bisphosphate hydrolysis | 1-phosphatidyl-myo-inositol-3,5-bisphosphate + H2O -> 1-phosphatidyl-1D-myo-inositol-3-phosphate + Pi | cytosol | 3.1.3.- | MTMR7 or MTMR1 or MTMR2 or MTMR8 or TNS2 or NT5DC3 or FIG4 or SGPP1 or CTDSPL2 or PTPRQ or MTMR6 or DUSP11 or MTMR14 or INPPL1 or PMPCA or INPP5F or ASB12 or PLPP6 or SACM1L or MDP1 | -
MAR08813: 1-phosphatidylinositol-4-phosphate 5-kinase | 1-phosphatidyl-1D-myo-inositol-3-phosphate + ATP -> 1-phosphatidyl-1D-myo-inositol-3,4-bisphosphate + ADP + H+ | cytosol | 2.7.1.68 | PIP5K1B or PIP5K1A or PIP5KL1 or PIP5K1C | -
MAR06550: 1-Phosphatidyl-1D-myo-inositol 3,4-bisphosphate 3-phosphohydrolase | 1-phosphatidyl-1D-myo-inositol-3,4-bisphosphate + H2O -> 1-phosphatidyl-1D-myo-inositol-4-phosphate + Pi | cytosol | 3.1.3.67 | TPTE2 or PTEN | -
MAR06551: ATP:1-phosphatidyl-1D-myo-inositol-4-phosphate 5-phosphotransferase | 1-phosphatidyl-1D-myo-inositol-4-phosphate + ATP -> ADP + H+ + phosphatidylinositol-4,5-bisphosphate | cytosol | 2.7.1.68 | PIP5K1B or PIP5K1A or PIP5KL1 or PIP5K1C | -
MAR06553: 1-phosphatidyl-1D-myo-inositol-4,5-bisphosphate 4-phosphohydrolase | H2O + phosphatidylinositol-4,5-bisphosphate -> 1-phosphatidyl-1D-myo-inositol-5-phosphate + Pi | cytosol | 3.1.3.78 | PIP4P2 or PIP4P1 | -
MAR06583: phosphatidylinositol-3,4,5-trisphosphate 3-phosphatase | 1-phosphatidyl-1D-myo-inositol-5-phosphate + H2O -> PI pool + Pi | cytosol | 3.1.3.67 | TPTE2 or PTEN | 7556092, 9367831
MAR06587: phosphatidylinositol 3-kinase (1-phosphatidyl-1D-myo-inositol-5-phosphate) | 1-phosphatidyl-1D-myo-inositol-5-phosphate + ATP -> 1-phosphatidyl-myo-inositol-3,5-bisphosphate + ADP + H+ | cytosol | 2.7.1.137 | PIK3C3 | 9211928, 9043658, 11493657, 10358929
MAR08824: phosphatidylinositol 3-kinase (1-phosphatidyl-1D-myo-inositol-5-phosphate) | 1-phosphatidyl-1D-myo-inositol-5-phosphate + ATP -> ADP + H+ + phosphatidylinositol-3,5-bisphosphate | cytosol | 2.7.1.137 | PIK3C3 | -
MAR06591: phosphatidylinositol-3,5-bisphosphate hydrolysis | H2O + phosphatidylinositol-3,5-bisphosphate -> 1-phosphatidyl-1D-myo-inositol-5-phosphate + Pi | cytosol | 3.1.3.- | MTMR7 or PHPT1 or MTMR1 or MTMR2 or MTMR8 or TNS2 or NT5DC3 or FIG4 or NT5C or CTDSPL2 or PTPRQ or MTMR6 or MTMR14 or INPPL1 or PMPCA or INPP5F or NT5M or PLPP6 or SACM1L or MDP1 | 7556092
MAR06595: 1-phosphatidylinositol-4-phosphate 5-kinase | ATP + phosphatidylinositol-3,5-bisphosphate -> ADP + H+ + phosphatidylinositol-3,4,5-trisphosphate | cytosol | 2.7.1.68 | PIP5K1A or PIP5KL1 or PIP5K1C | 9211928, 10231032, 11493657, 10358929
MAR06556: Phosphatidylinositol-3,4,5-trisphosphate 3-phosphohydrolase | H2O + phosphatidylinositol-3,4,5-trisphosphate -> phosphatidylinositol-4,5-bisphosphate + Pi | cytosol | 3.1.3.67 | TPTE2 or PTEN | -
MAR06555: ATP:1-phosphatidyl-1D-myo-inositol-4,5-bisphosphate 3-phosphotransferase | ATP + phosphatidylinositol-4,5-bisphosphate -> ADP + H+ + phosphatidylinositol-3,4,5-trisphosphate | cytosol | 2.7.1.153 | (PIK3CA and PIK3R1) or PIK3CB or PIK3R2 or PIK3CG or PIK3R3 or PIK3R5 or PIK3CD | -
MAR06557: 1-phosphatidyl-1D-myo-inositol-3,4,5-trisphosphate 5-phosphohydrolase | H2O + phosphatidylinositol-3,4,5-trisphosphate -> 1-phosphatidyl-1D-myo-inositol-3,4-bisphosphate + Pi | cytosol | 3.1.3.- | MTMR7 or MTMR2 or MTMR8 or TNS2 or NT5DC3 or FIG4 or CTDSPL2 or PTPRQ or MTMR6 or INPPL1 or INPP5F or ASB12 or PLPP6 or SACM1L or MDP1 | 7556092
MAR06592: 1-phosphatidylinositol-4-phosphate 5-kinase | 1-phosphatidyl-1D-myo-inositol-3,4-bisphosphate + ATP -> ADP + H+ + phosphatidylinositol-3,4,5-trisphosphate | cytosol | 2.7.1.68 | PIP5K1B or PIP5K1A or PIP5KL1 or PIP5K1C | 9211928, 10231032, 11493657, 10358929
MAR06558: phosphatidylinositol-3,4,5-trisphosphate 3-phosphatase | H2O + phosphatidylinositol-3,4,5-trisphosphate -> phosphatidylinositol-3,5-bisphosphate + Pi | cytosol | 3.1.3.67 | TPTE2 or PTEN | 7556092
MAR06559: 1-Phosphatidyl-1D-myo-inositol-4,5-bisphosphate inositoltrisphosphohydrolase | H2O + phosphatidylinositol-4,5-bisphosphate -> 1,2-diacylglycerol-LD-PI pool + D-myo-inositol-1,4,5-trisphosphate + H+ | cytosol | 3.1.4.11 | PLCB4 or PLCH1 or PLCD4 or PLCG1 or PLCB2 or PLCE1 or PLCZ1 or PLCH2 or PLCB3 or PLCD3 or PLCB1 or PLCD1 or PLCG2 or PLCXD2 | -
MAR06560: D-myo-Inositol-1,4,5-trisphosphate 5-phosphohydrolase | D-myo-inositol-1,4,5-trisphosphate + H2O -> 1D-myo-inositol-1,4-bisphosphate + Pi | cytosol | 3.1.3.56 | INPP5A or INPP5K or INPP5J | -
MAR06561: D-myo-Inositol-1,4-bisphosphate 1-phosphohydrolase | 1D-myo-inositol-1,4-bisphosphate + H2O -> 1D-myo-inositol-4-phosphate + Pi | cytosol | 3.1.3.57 | INPP1 | -
MAR06562: 1D-myo-inositol 4-phosphate phosphohydrolase | 1D-myo-inositol-4-phosphate + H2O -> inositol + Pi | cytosol | 3.1.3.25 | IMPA1 or IMPA2 | -
MAR08806: 1D-myo-inositol-1,4-bisphosphate hydrolysis | 1D-myo-inositol-1,4-bisphosphate + H2O -> inositol-1-phosphate + Pi | cytosol | - | - | -
MAR06563: ATP:1D-myo-inositol-1,4,5-trisphosphate 3-phosphotransferase | ATP + D-myo-inositol-1,4,5-trisphosphate -> 1D-myo-inositol-1,3,4,5-tetrakisphosphate + ADP + H+ | cytosol | 2.7.1.127 | ITPKC or ITPKA or ITPKB | -
MAR06564: D-myo-Inositol 1,3,4,5-tetrakisphosphate 3-phosphohydrolase | 1D-myo-inositol-1,3,4,5-tetrakisphosphate + H2O -> D-myo-inositol-1,4,5-trisphosphate + Pi | cytosol | 3.1.3.62 | MINPP1 | -
MAR06573: ATP:1D-myo-inositol-1,4,5-trisphosphate 6-phosphotransferase | ATP + D-myo-inositol-1,4,5-trisphosphate -> 1D-myo-inositol-1,4,5,6-tetrakisphosphate + ADP + H+ | cytosol | 2.7.1.151 | IPMK | -
MAR06574: ATP:1D-myo-inositol-1,4,5,6-tetrakisphosphate 3-phosphotransferase | 1D-myo-inositol-1,4,5,6-tetrakisphosphate + ATP -> 1D-myo-inositol-1,3,4,5,6-pentakisphosphate + ADP + H+ | cytosol | 2.7.1.151 | IPMK | -
MAR06575: ATP:1D-myo-inositol-3,4,5,6-tetrakisphosphate 1-phosphotransferase | 1D-myo-inositol-1,3,4,5,6-pentakisphosphate + ADP + H+ <-> 1D-myo-inositol-3,4,5,6-tetrakisphosphate + ATP | cytosol | 2.7.1.134 | ITPK1 | -
MAR06576: ATP:1D-myo-inositol 1,3,4,5,6-pentakisphosphate 2-phosphotransferase | 1D-myo-inositol-1,3,4,5,6-pentakisphosphate + ATP -> ADP + H+ + myo-inositol-hexakisphosphate | cytosol | 2.7.1.158 | IPPK | -
MAR07652: ATP:1D-myo-inositol-hexakisphosphate 5-phosphotransferase | ATP + myo-inositol-hexakisphosphate -> 5-pp-inspP5 + ADP | cytosol | 2.7.4.21 | IP6K2 or PPIP5K2 or IP6K3 or PPIP5K1 or IP6K1 | -
MAR07655: 5-Diphosphoinositol pentakisphosphate diphosphohydrolase | 5-pp-inspP5 + H2O -> H+ + myo-inositol-hexakisphosphate + Pi | cytosol | 3.6.1.52 | NUDT10 or NUDT4 or NUDT11 or NUDT3 | -
MAR07656: ATP:1D-myo-inositol-5-diphosphate-pentakisphosphate phosphotransferase | 5-pp-inspP5 + ATP -> 1D-myo-inositol-bisdiphosphate-tetrakisphosphate + ADP | cytosol | 2.7.4.24 | PPIP5K2 or PPIP5K1 | -
MAR08835: inositol-hexakisphosphate 5-kinase | 1D-myo-inositol-bisdiphosphate-tetrakisphosphate + 2 H2O -> 1D-myo-inositol-1,3,4,5,6-pentakisphosphate + H+ + Pi + PPi | cytosol | 2.7.4.21 | IP6K2 or PPIP5K2 or IP6K3 or PPIP5K1 or IP6K1 | -
MAR10067: inositol polyphosphate multikinase (1D-myo-inositol-1,3,4,5,6-pentakisphosphate) | 1D-myo-inositol-1,3,4,5,6-pentakisphosphate + H2O -> 1D-myo-inositol-1,4,5,6-tetrakisphosphate + Pi | cytosol | 2.7.1.- | IPMK | -
MAR10068: 1D-myo-inositol-1,4,5,6-tetrakisphosphate hydrolysis | 1D-myo-inositol-1,4,5,6-tetrakisphosphate + H2O -> D-myo-inositol-1,4,5-trisphosphate + Pi | cytosol | - | - | -
MAR06565: D-myo-Inositol 1,3,4,5-tetrakisphosphate 5-phosphohydrolase | 1D-myo-inositol-1,3,4,5-tetrakisphosphate + H2O -> 1D-myo-inositol-1,3,4-trisphosphate + Pi | cytosol | 3.1.3.56, 3.1.3.86 | INPP5A or INPP5K or INPP5D or INPP5J | -
MAR06566: ATP:1D-myo-inositol-1,3,4-trisphosphate 5-phosphotransferase | 1D-myo-inositol-1,3,4-trisphosphate + ATP -> 1D-myo-inositol-1,3,4,5-tetrakisphosphate + ADP + H+ | cytosol | 2.7.1.159 | ITPK1 | -
MAR06567: ATP:1D-myo-inositol-1,3,4-trisphosphate 6-phosphotransferase | 1D-myo-inositol-1,3,4-trisphosphate + ATP -> 1D-myo-inositol-1,3,4,6-tetrakisphosphate + ADP + H+ | cytosol | 2.7.1.159 | ITPK1 | -
MAR06568: ATP:1D-myo-inositol-1,3,4,6-tetrakisphosphate 5-phosphotransferase | 1D-myo-inositol-1,3,4,6-tetrakisphosphate + ATP -> 1D-myo-inositol-1,3,4,5,6-pentakisphosphate + ADP + H+ | cytosol | 2.7.1.140 | IPMK | -
MAR06569: D-myo-Inositol 1,3,4-trisphosphate 1-phosphohydrolase | 1D-myo-inositol-1,3,4-trisphosphate + H2O -> 1D-myo-inositol-3,4-bisphosphate + Pi | cytosol | 3.1.3.57 | INPP1 | -
MAR06570: D-myo-Inositol-3,4-bisphosphate 4-phosphohydrolase | 1D-myo-inositol-3,4-bisphosphate + H2O -> 1D-myo-inositol-3-phosphate + Pi | cytosol | 3.1.3.66 | INPP4A or INPP4B | -
MAR08801: 1D-myo-inositol-1,3,4-trisphosphate hydrolysis | 1D-myo-inositol-1,3,4-trisphosphate + H2O -> inositol-1,3-bisphosphate + Pi | cytosol | - | - | -
MAR08802: D-myo-Inositol-1,3-bisphosphate 3-phosphohydrolase | H2O + inositol-1,3-bisphosphate -> inositol-1-phosphate + Pi | cytosol | 3.1.3.64 | MTM1 | -
MAR08822: phosphoinositide phospholipase C (1-phosphatidyl-1D-myo-inositol-4-phosphate) | 1-phosphatidyl-1D-myo-inositol-4-phosphate + H2O -> 1,2-diacylglycerol-LD-PI pool + 1D-myo-inositol-1,4-bisphosphate + H+ | cytosol | 3.1.4.11 | PLCB4 or PLCH1 or PLCD4 or PLCG1 or PLCB2 or PLCE1 or PLCZ1 or PLCH2 or PLCB3 or PLCD3 or PLCB1 or PLCD1 or PLCG2 or PLCXD2 | -
MAR08815: 1-phosphatidylinositol-4-phosphate 5-kinase | 1-phosphatidyl-1D-myo-inositol-3-phosphate + ATP -> ADP + H+ + phosphatidylinositol-3,5-bisphosphate | cytosol | 2.7.1.68 | PIP5K1B or PIP5K1A or PIP5KL1 or PIP5K1C | -
MAR06580: 1-phosphatidylinositol-4-phosphate 5-kinase (PI pool) | ATP + PI pool -> 1-phosphatidyl-1D-myo-inositol-5-phosphate + ADP + H+ | Golgi apparatus | 2.7.1.68 | PIP5K1B or PIP5K1A or PIP5KL1 or PIP5K1C | 9211928, 10231032, 11493657, 10358929
MAR06584: phosphatidylinositol-3,4,5-trisphosphate 3-phosphatase | 1-phosphatidyl-1D-myo-inositol-5-phosphate + H2O -> PI pool + Pi | Golgi apparatus | 3.1.3.67 | TPTE2 or PTEN | 7556092, 9367831
MAR06588: phosphatidylinositol 3-kinase (1-phosphatidyl-1D-myo-inositol-5-phosphate) | 1-phosphatidyl-1D-myo-inositol-5-phosphate + ATP -> 1-phosphatidyl-myo-inositol-3,5-bisphosphate + ADP + H+ | Golgi apparatus | 2.7.1.137 | PIK3C3 | 9211928, 9043658, 11493657, 10358929
MAR06581: 1-phosphatidylinositol-4-phosphate 5-kinase (PI pool) | ATP + PI pool -> 1-phosphatidyl-1D-myo-inositol-5-phosphate + ADP + H+ | endoplasmic reticulum | 2.7.1.68 | PIP5K1B or PIP5K1A or PIP5KL1 or PIP5K1C | 9211928, 10231032, 11493657, 10358929
MAR06585: phosphatidylinositol-3,4,5-trisphosphate 3-phosphatase | 1-phosphatidyl-1D-myo-inositol-5-phosphate + H2O -> PI pool + Pi | endoplasmic reticulum | 3.1.3.67 | TPTE2 or PTEN | 7556092, 9367831
MAR08827: ATP:1-phosphatidyl-1D-myo-inositol 3-phosphotransferase | ATP + PI pool -> 1-phosphatidyl-1D-myo-inositol-3-phosphate + ADP + H+ | endoplasmic reticulum | 2.7.1.154 | (PIK3C2A and PIK3C2B) or PIK3C2G | -
MAR06589: phosphatidylinositol 3-kinase (1-phosphatidyl-1D-myo-inositol-5-phosphate) | 1-phosphatidyl-1D-myo-inositol-5-phosphate + ATP -> 1-phosphatidyl-myo-inositol-3,5-bisphosphate + ADP + H+ | endoplasmic reticulum | 2.7.1.137 | PIK3C3 | 9211928, 9043658, 11493657, 10358929
MAR08825: phosphatidylinositol-4-phosphate 3-kinase | 1-phosphatidyl-1D-myo-inositol-5-phosphate + ATP -> ADP + H+ + phosphatidylinositol-3,5-bisphosphate | endoplasmic reticulum | 2.7.1.154 | (PIK3C2A and PIK3C2B) or PIK3C2G | -
MAR08799: inositol polyphosphate multikinase (1D-myo-inositol-1,3,4,5-tetrakisphosphate) | 1D-myo-inositol-1,3,4,5-tetrakisphosphate + ATP -> 1D-myo-inositol-1,3,4,5,6-pentakisphosphate + ADP + H+ | nucleus | 2.7.1.151 | IPMK | -
MAR08803: ATP:1D-myo-inositol-1,4,5,6-tetrakisphosphate 3-phosphotransferase | 1D-myo-inositol-1,4,5,6-tetrakisphosphate + ATP -> 1D-myo-inositol-1,3,4,5,6-pentakisphosphate + ADP + H+ | nucleus | 2.7.1.151 | IPMK | -
MAR08804: ATP:1D-myo-inositol-1,4,5-trisphosphate 6-phosphotransferase | ATP + D-myo-inositol-1,4,5-trisphosphate -> 1D-myo-inositol-1,4,5,6-tetrakisphosphate + ADP + H+ | nucleus | 2.7.1.151 | IPMK | -
MAR08805: ATP:1D-myo-inositol-1,4,5-trisphosphate 3-phosphotransferase | ATP + D-myo-inositol-1,4,5-trisphosphate -> 1D-myo-inositol-1,3,4,5-tetrakisphosphate + ADP + H+ | nucleus | 2.7.1.151 | IPMK | -
MAR08807: Phosphatidylinositol-3,4,5-trisphosphate 3-phosphohydrolase | H2O + phosphatidylinositol-3,4,5-trisphosphate -> phosphatidylinositol-4,5-bisphosphate + Pi | nucleus | 3.1.3.67 | PTEN | -
MAR08816: ATP:1-phosphatidyl-1D-myo-inositol-4,5-bisphosphate 3-phosphotransferase | ATP + phosphatidylinositol-4,5-bisphosphate -> ADP + H+ + phosphatidylinositol-3,4,5-trisphosphate | nucleus | 2.7.1.153 | PIK3CB or PIK3CG or PIK3CA or PIK3CD | -
MAR08808: 1-phosphatidyl-1D-myo-inositol-3,4,5-trisphosphate 5-phosphohydrolase | H2O + phosphatidylinositol-3,4,5-trisphosphate -> 1-phosphatidyl-1D-myo-inositol-3,4-bisphosphate + Pi | nucleus | 3.1.3.36, 3.1.3.86 | INPPL1 or INPP5D | -
MAR08809: 1-Phosphatidyl-1D-myo-inositol 3,4-bisphosphate 3-phosphohydrolase | 1-phosphatidyl-1D-myo-inositol-3,4-bisphosphate + H2O -> 1-phosphatidyl-1D-myo-inositol-4-phosphate + Pi | nucleus | 3.1.3.64 | MTM1 | -
MAR08819: ATP:1-phosphatidyl-1D-myo-inositol-4-phosphate 3-phosphotransferase | 1-phosphatidyl-1D-myo-inositol-4-phosphate + ATP -> 1-phosphatidyl-1D-myo-inositol-3,4-bisphosphate + ADP + H+ | nucleus | 2.7.1.154 | (PIK3C2A and PIK3C2B) or PIK3C2G | -
MAR08810: 1-phosphatidyl-1D-myo-inositol-3,4-bisphosphate 4-phosphohydrolase | 1-phosphatidyl-1D-myo-inositol-3,4-bisphosphate + H2O -> 1-phosphatidyl-1D-myo-inositol-3-phosphate + Pi | nucleus | 3.1.3.66 | INPP4A or INPP4B | -
MAR08812: 1-Phosphatidyl-1D-myo-inositol 3-phosphate 3-phosphohydrolase | 1-phosphatidyl-1D-myo-inositol-3-phosphate + H2O -> PI pool + Pi | nucleus | 3.1.3.64, 3.1.3.67 | MTM1 | -
MAR08829: ATP:1-phosphatidyl-1D-myo-inositol 3-phosphotransferase | ATP + PI pool -> 1-phosphatidyl-1D-myo-inositol-3-phosphate + ADP + H+ | nucleus | 2.7.1.137 | PIK3C3 | -
MAR08814: 1-phosphatidyl-1D-myo-inositol-3-phosphate phosphorylation | 1-phosphatidyl-1D-myo-inositol-3-phosphate + ATP -> 1-phosphatidyl-1D-myo-inositol-3,4-bisphosphate + ADP + H+ | nucleus | 2.7.1.68 | PIP5K1B or PIP5K1A or PIP5KL1 or PIP5K1C | -
MAR08811: 1-phosphatidyl-1D-myo-inositol-3,4-bisphosphate phosphorylation | 1-phosphatidyl-1D-myo-inositol-3,4-bisphosphate + ATP -> ADP + H+ + phosphatidylinositol-3,4,5-trisphosphate | nucleus | 2.7.1.68 | PIP5K1B or PIP5K1A or PIP5KL1 | -
MAR08830: ATP:1-Phosphatidyl-1D-myo-inositol 4-phosphotransferase | ATP + PI pool -> 1-phosphatidyl-1D-myo-inositol-4-phosphate + ADP + H+ | nucleus | 2.7.1.67 | PI4K2B or PI4KB or PI4K2A or PI4KA | -
MAR08820: ATP:1-Phosphatidyl-1D-myo-inositol 4-phosphotransferase | 1-phosphatidyl-1D-myo-inositol-4-phosphate + H2O -> PI pool + Pi | nucleus | - | - | -
MAR08831: PI pool phosphorylation | ATP + PI pool -> 1-phosphatidyl-1D-myo-inositol-5-phosphate + ADP + H+ | nucleus | 2.7.1.68 | PIP5K1B or PIP5K1A or PIP5KL1 or PIP5K1C | -
MAR08826: ATP:1-phosphatidyl-1D-myo-inositol-5-phosphate 4-phosphotransferase | 1-phosphatidyl-1D-myo-inositol-5-phosphate + ATP -> ADP + H+ + phosphatidylinositol-4,5-bisphosphate | nucleus | 2.7.1.149 | PIP4K2A or PIP4K2C or PIP4K2B | -
MAR08817: Phosphatidyl-myo-inositol-4,5-bisphosphate 4-phosphohydrolase | H2O + phosphatidylinositol-4,5-bisphosphate -> 1-phosphatidyl-1D-myo-inositol-4-phosphate + Pi | nucleus | 3.1.3.36 | SYNJ2 or OCRL or INPP5E or SYNJ1 or INPP5B | -
MAR08821: ATP:1-phosphatidyl-1D-myo-inositol-4-phosphate 5-phosphotransferase | 1-phosphatidyl-1D-myo-inositol-4-phosphate + ATP -> ADP + H+ + phosphatidylinositol-4,5-bisphosphate | nucleus | 2.7.1.68 | PIP5K1B or PIP5K1A or PIP5KL1 or PIP5K1C | -
MAR08818: 1-Phosphatidyl-1D-myo-inositol-4,5-bisphosphate inositoltrisphosphohydrolase | H2O + phosphatidylinositol-4,5-bisphosphate -> 1,2-diacylglycerol-LD-PI pool + D-myo-inositol-1,4,5-trisphosphate + H+ | nucleus | 3.1.4.11 | PLCB4 or PLCD4 or PLCG1 or PLCB2 or PLCE1 or PLCZ1 or PLCB3 or PLCD3 or PLCB1 or PLCD1 or PLCG2 | -
MAR08823: phospholipase C beta (1-phosphatidyl-1D-myo-inositol-4-phosphate) | 1-phosphatidyl-1D-myo-inositol-4-phosphate + H2O -> 1,2-diacylglycerol-LD-PI pool + 1D-myo-inositol-1,4-bisphosphate + H+ | nucleus | 3.1.4.11 | PLCB1 | -
MAR08833: phospholipase C beta (PI pool) | H2O + PI pool -> 1,2-diacylglycerol-LD-PI pool + H+ + inositol-1-phosphate | nucleus | 3.1.4.11 | PLCB1 | -